AGORA2 Escherichia coli O104 H4 str 11 02318: Vitamin B6 metabolism
Organism: Escherichia coli O104 H4 str 11 02318
15 reactions and 19 genes.

1. Erythrose 4-phosphate dehydrogenase, EC 1.2.1.72
   D-Erythrose 4-phosphate + H2O + NAD+ <-> 4-Phospho-D-erythronate + 2 H+ + NADH  (cytosol)
   Genes: 1240773.3.498.peg

2. Erythronate 4-phosphate (4per) dehydrogenase, EC 1.1.1.290
   4-Phospho-D-erythronate + NAD+ <-> H+ + NADH + 2-Oxo-3-hydroxy-4-phosphobutanoate  (cytosol)
   Genes: 1240773.3.1629_3.peg

3. O-Phospho-4-hydroxy-L-threonine:2-oxoglutarate aminotransferase, EC 2.6.1.52
   L-glutamate + 2-Oxo-3-hydroxy-4-phosphobutanoate <-> 2-Oxoglutarate + O-Phospho-4-hydroxy-L-threonine  (cytosol)
   Genes: 1240773.3.5079.peg

4. 4-Hydroxy-L-threonine synthase, EC 4.2.3.1
   H2O + O-Phospho-4-hydroxy-L-threonine -> 4-Hydroxy-L-threonine + phosphate  (cytosol)
   Genes: WP_000781063.1 or BAE66_RS20435

5. NAD-dependent threonine 4-phosphate dehydrogenase, EC 1.1.1.262
   NAD+ + O-Phospho-4-hydroxy-L-threonine <-> 2-Amino-3-oxo-4-phosphonooxybutyrate + H+ + NADH  (cytosol)
   Genes: 1240773.3.4136_6.peg

6. 4-hydroxythreonine-4-phosphate dehydrogenase, EC 1.1.1.262
   2-Amino-3-oxo-4-phosphonooxybutyrate + H+ -> 3-Amino-2-oxopropyl phosphate + CO2  (cytosol)
   Genes: BAE66_RS20685 or WP_000241233.1

7. pyridoxine 5-phosphate synthase, EC 2.6.99.2
   3-Amino-2-oxopropyl phosphate + 1-deoxy-D-xylulose 5-phosphate -> 2 H2O + H+ + Pyridoxine 5-phosphate + phosphate  (cytosol)
   Genes: 1240773.3.1895.peg

8. Pyridoxine 5-Phosphate Oxidase, EC 1.4.3.5
   O2 + Pyridoxine 5-phosphate -> Hydrogen peroxide + Pyridoxal 5-phosphate  (cytosol)
   Genes: 1240773.3.774.peg

9. Pyridoxal 5-Phosphate Phosphatase, EC 3.1.3.74
   H2O + Pyridoxal 5-phosphate -> phosphate + Pyridoxal  (cytosol)
   Genes: 1240773.3.4870_16.peg

10. Pyridoxal Kinase, EC 2.7.1.35
   ATP + Pyridoxal -> ADP + H+ + Pyridoxal 5-phosphate  (cytosol)
   Genes: 1240773.3.1748_11.peg or 1240773.3.772_11.peg

11. pyridoxine 5-phosphate oxidase (anaerboic, EC 1.4.3.5
   NAD+ + Pyridoxine 5-phosphate -> H+ + NADH + Pyridoxal 5-phosphate  (cytosol)

12. 4-(phosphonooxy)threonine:NAD oxidoreductase
   NAD+ + O-Phospho-4-hydroxy-L-threonine <-> 3-Amino-2-oxopropyl phosphate + CO2 + NADH  (cytosol)
   Genes: WP_000241233.1 or BAE66_RS20685

13. Pyridoxamine Kinase, EC 2.7.1.35
   ATP + Pyridoxamine -> ADP + H+ + Pyridoxamine 5-phosphate  (cytosol)
   Genes: (WP_000789751.1 or BAE66_RS08780 or BAE66_RS03830) or (BAE66_RS20430 or WP_000241660.1)

14. Pyridoxamine 5-Phosphate Oxidase, EC 1.4.3.5
   H2O + O2 + Pyridoxamine 5-phosphate -> Hydrogen peroxide + Ammonium + Pyridoxal 5-phosphate  (cytosol)
   Genes: BAE66_RS03840

15. Pyridoxine Kinase, EC 2.7.1.35
   ATP + Pyridoxine -> ADP + H+ + Pyridoxine 5-phosphate  (cytosol)
   Genes: (WP_000789751.1 or BAE66_RS08780 or BAE66_RS03830) or (BAE66_RS20430 or WP_000241660.1)

Genes: WP_000781063.1, BAE66_RS20435, BAE66_RS20685, WP_000241233.1, 1240773.3.498.peg, 1240773.3.5079.peg, 1240773.3.774.peg, 1240773.3.1895.peg, 1240773.3.1629_3.peg, 1240773.3.4136_6.peg, BAE66_RS03840, WP_000789751.1, BAE66_RS08780, BAE66_RS03830, BAE66_RS20430, WP_000241660.1, 1240773.3.1748_11.peg, 1240773.3.772_11.peg, 1240773.3.4870_16.peg